A KEGG organism pathway
Organism: Lacinutrix sp. 5H-3-7-4 (Prokaryotes > Bacteria > Bacteroidota > Lacinutrix)
Genes are placed on KEGG's reference pathway by orthology. The organism may not use every step.
Only part of this genome's gene assignments is listed here.

## Reaction sequence 1
(1) ADP => dADP. dADP + Thioredoxin disulfide + H2O <=> Thioredoxin + ADP (R02017, EC 1.17.4.1). Catalysed by ribonucleoside-diphosphate reductase alpha chain: Lacal_0748; ribonucleoside-diphosphate reductase beta chain: Lacal_0749.
(2) dADP <=> dATP. ATP + dADP <=> ADP + dATP (R01137, EC 2.7.4.6). Catalysed by nucleoside-diphosphate kinase: Lacal_1858.
(3) New starting compound: GDP => dGDP. dGDP + Thioredoxin disulfide + H2O <=> GDP + Thioredoxin (R02019, EC 1.17.4.1). Catalysed by ribonucleoside-diphosphate reductase alpha chain: Lacal_0748; ribonucleoside-diphosphate reductase beta chain: Lacal_0749.
(4) dGDP <=> dGTP. ATP + dGDP <=> ADP + dGTP (R01857, EC 2.7.4.6). Catalysed by nucleoside-diphosphate kinase: Lacal_1858.
(5) New starting compound: CDP => dCDP. dCDP + Thioredoxin disulfide + H2O <=> Thioredoxin + CDP (R02024, EC 1.17.4.1). Catalysed by ribonucleoside-diphosphate reductase alpha chain: Lacal_0748; ribonucleoside-diphosphate reductase beta chain: Lacal_0749.
(6) dCDP <=> dCTP. ATP + dCDP <=> ADP + dCTP (R02326, EC 2.7.4.6). Catalysed by nucleoside-diphosphate kinase: Lacal_1858.
(7) New starting compound: UDP <=> dUDP. dUDP + Thioredoxin disulfide + H2O <=> Thioredoxin + UDP (R02018, EC 1.17.4.1). Catalysed by ribonucleoside-diphosphate reductase alpha chain: Lacal_0748; ribonucleoside-diphosphate reductase beta chain: Lacal_0749.
(8) dUDP <=> dUTP. ATP + dUDP <=> ADP + dUTP (R02331, EC 2.7.4.6). Catalysed by nucleoside-diphosphate kinase: Lacal_1858.

## Reaction sequence 2
(1) IMP => Xanthosine 5'-phosphate. IMP + NAD+ + H2O <=> Xanthosine 5'-phosphate + NADH + H+ (R01130, EC 1.1.1.205). Catalysed by IMP dehydrogenase: Lacal_0076.
(2) Xanthosine 5'-phosphate => GMP. ATP + Xanthosine 5'-phosphate + Ammonia <=> AMP + Diphosphate + GMP (R01230, EC 6.3.5.2). Catalysed by GMP synthase (glutamine-hydrolysing): Lacal_0161. Alternatively: ATP + Xanthosine 5'-phosphate + L-Glutamine + H2O <=> AMP + Diphosphate + GMP + L-Glutamate (R01231, EC 6.3.5.2). Catalysed by GMP synthase (glutamine-hydrolysing): Lacal_0161.
(3) GMP <=> GDP. ATP + GMP <=> ADP + GDP (R00332, EC 2.7.4.8). Catalysed by guanylate kinase: Lacal_0867.
(4) GDP <=> GTP. ATP + GDP <=> ADP + GTP (R00330, EC 2.7.4.6). Catalysed by nucleoside-diphosphate kinase: Lacal_1858.

## Reaction sequence 3
(1) UMP <=> UDP. ATP + UMP <=> ADP + UDP (R00158, EC 2.7.4.22). Catalysed by uridylate kinase: Lacal_0696.
(2) UDP <=> UTP. ATP + UDP <=> ADP + UTP (R00156, EC 2.7.4.6). Catalysed by nucleoside-diphosphate kinase: Lacal_1858.
(3) UTP => CTP. ATP + UTP + Ammonia <=> ADP + Orthophosphate + CTP (R00571, EC 6.3.4.2). Catalysed by CTP synthase: Lacal_0154. Alternatively: ATP + UTP + L-Glutamine + H2O <=> ADP + Orthophosphate + CTP + L-Glutamate (R00573, EC 6.3.4.2). Catalysed by CTP synthase: Lacal_0154.
(4) CTP <=> CDP. ATP + CDP <=> ADP + CTP (R00570, EC 2.7.4.6). Catalysed by nucleoside-diphosphate kinase: Lacal_1858.

## Reaction sequence 4
(1) IMP => N6-(1,2-Dicarboxyethyl)-AMP. GTP + IMP + L-Aspartate <=> GDP + Orthophosphate + N6-(1,2-Dicarboxyethyl)-AMP (R01135, EC 6.3.4.4). Catalysed by adenylosuccinate synthase: Lacal_0204.
(2) N6-(1,2-Dicarboxyethyl)-AMP => AMP. N6-(1,2-Dicarboxyethyl)-AMP <=> Fumarate + AMP (R01083, EC 4.3.2.2). Catalysed by adenylosuccinate lyase: Lacal_2022.
(3) AMP <=> ADP. ATP + AMP <=> 2 ADP (R00127, EC 2.7.4.3). Catalysed by adenylate kinase: Lacal_1511.
(4) ADP <=> ATP. ATP + NDP <=> ADP + Nucleoside triphosphate (R00331, EC 2.7.4.6). Catalysed by nucleoside-diphosphate kinase: Lacal_1858.

## Reaction sequence 5 (genes listed for only part of it)
(1) UDP <=> dUDP. Reaction R02018 (Lacal_0748, Lacal_0749), as in step 7 of reaction sequence 1.
(2) dUDP <=> dUTP. Reaction R02331 (Lacal_1858), as in step 8 of reaction sequence 1.
(3) dUTP => dUMP. dUTP + H2O <=> dUMP + Diphosphate (R02100, EC 3.6.1.23). Catalysed by dUTP diphosphatase: Lacal_1076.
(4) dUMP => dTMP. dUMP + 5,10-Methylenetetrahydrofolate <=> Dihydrofolate + dTMP (R02101, EC 2.1.1.45). Catalysed by thymidylate synthase: Lacal_1482.
(5) dTMP => dTDP. Reaction R02094.
(6) dTDP <=> dTTP. ATP + dTDP <=> ADP + dTTP (R02093, EC 2.7.4.6). Catalysed by nucleoside-diphosphate kinase: Lacal_1858.

## Reaction sequence 6 (genes listed for only part of it)
(1) GMP => Guanosine. GMP + H2O <=> Guanosine + Orthophosphate (R01227, EC 3.1.3.5). Catalysed by 5'-nucleotidase: Lacal_2144, Lacal_2969; 5'/3'-nucleotidase: Lacal_0563.
(2) Guanosine <=> Guanine. Guanosine + Orthophosphate <=> Guanine + alpha-D-Ribose 1-phosphate (R02147, EC 2.4.2.1). Catalysed by purine-nucleoside phosphorylase: Lacal_0632.
(3) Guanine => Xanthine. Reaction R01676.
(4) Xanthine => Urate. Reaction R02103 or R02107.

## Further reactions
- IMP => Inosine. IMP + H2O <=> Inosine + Orthophosphate (R01126, EC 3.1.3.5). Catalysed by 5'-nucleotidase: Lacal_2144, Lacal_2969; 5'/3'-nucleotidase: Lacal_0563.
- AMP => Adenosine. AMP + H2O <=> Adenosine + Orthophosphate (R00183, EC 3.1.3.5). Catalysed by 5'-nucleotidase: Lacal_2144, Lacal_2969; 5'/3'-nucleotidase: Lacal_0563.
- Inosine <=> Hypoxanthine. Inosine + Orthophosphate <=> Hypoxanthine + alpha-D-Ribose 1-phosphate (R01863, EC 2.4.2.1). Catalysed by purine-nucleoside phosphorylase: Lacal_0632.
- Adenine => Hypoxanthine. Adenine + H2O <=> Hypoxanthine + Ammonia (R01244, EC 3.5.4.2). Catalysed by adenine deaminase: Lacal_2240.
- dGTP => Deoxyguanosine. dGTP + H2O <=> Deoxyguanosine + Triphosphate (R01856, EC 3.1.5.1). Catalysed by dGTPase: Lacal_0741.
- dGMP => Deoxyguanosine. dGMP + H2O <=> Deoxyguanosine + Orthophosphate (R01968, EC 3.1.3.5). Catalysed by 5'-nucleotidase: Lacal_2144, Lacal_2969; 5'/3'-nucleotidase: Lacal_0563.
- Deoxyguanosine <=> Guanine. Deoxyguanosine + Orthophosphate <=> Guanine + 2-Deoxy-D-ribose 1-phosphate (R01969, EC 2.4.2.1). Catalysed by purine-nucleoside phosphorylase: Lacal_0632.
- dGMP <=> dGDP. ATP + dGMP <=> ADP + dGDP (R02090, EC 2.7.4.8). Catalysed by guanylate kinase: Lacal_0867.
- Uracil => UMP. UMP + Diphosphate <=> Uracil + 5-Phospho-alpha-D-ribose 1-diphosphate (R00966, EC 2.4.2.9). Catalysed by uracil phosphoribosyltransferase: Lacal_1055; pyrimidine operon attenuation protein / uracil phosphoribosyltransferase: Lacal_0052, Lacal_2664.
- UMP => Uridine. UMP + H2O <=> Uridine + Orthophosphate (R00963, EC 3.1.3.5). Catalysed by 5'-nucleotidase: Lacal_2144, Lacal_2969; 5'/3'-nucleotidase: Lacal_0563.
- Uridine => UMP. ATP + Uridine <=> ADP + UMP (R00964, EC 2.7.1.48). Catalysed by uridine kinase: Lacal_1888.
- Uridine => UMP. GTP + Uridine <=> GDP + UMP (R00968, EC 2.7.1.48). Catalysed by uridine kinase: Lacal_1888.
- Uridine <=> Uracil. Uridine + Orthophosphate <=> Uracil + alpha-D-Ribose 1-phosphate (R01876, EC 2.4.2.3). Catalysed by uridine phosphorylase: Lacal_2543.
- CMP => Cytidine. CMP + H2O <=> Cytidine + Orthophosphate (R00511, EC 3.1.3.5). Catalysed by 5'-nucleotidase: Lacal_2144, Lacal_2969; 5'/3'-nucleotidase: Lacal_0563.
- Cytidine => CMP. ATP + Cytidine <=> ADP + CMP (R00513, EC 2.7.1.48). Catalysed by uridine kinase: Lacal_1888.
- CMP <=> CDP. ATP + CMP <=> ADP + CDP (R00512, EC 2.7.4.25). Catalysed by CMP/dCMP kinase: Lacal_2667.
- Cytidine => CMP. GTP + Cytidine <=> GDP + CMP (R00517, EC 2.7.1.48). Catalysed by uridine kinase: Lacal_1888.
- Cytidine => Uridine. Cytidine + H2O <=> Uridine + Ammonia (R01878, EC 3.5.4.5). Catalysed by cytidine deaminase: Lacal_1685.
- dCMP => dUMP. dCMP + H2O <=> dUMP + Ammonia (R01663, EC 3.5.4.12). Catalysed by dCMP deaminase: Lacal_0757.
- dUMP => Deoxyuridine. dUMP + H2O <=> Deoxyuridine + Orthophosphate (R02102, EC 3.1.3.5). Catalysed by 5'-nucleotidase: Lacal_2144, Lacal_2969; 5'/3'-nucleotidase: Lacal_0563.
- Deoxyuridine => dUMP. ATP + Deoxyuridine <=> ADP + dUMP (R02099, EC 2.7.1.21). Catalysed by thymidine kinase: Lacal_0925.
- dCMP => Deoxycytidine. dCMP + H2O <=> Deoxycytidine + Orthophosphate (R01664, EC 3.1.3.5). Catalysed by 5'-nucleotidase: Lacal_2144, Lacal_2969; 5'/3'-nucleotidase: Lacal_0563.
- Deoxycytidine => dCMP. ATP + Deoxycytidine <=> ADP + dCMP (R01666, EC 2.7.1.74). Catalysed by deoxyadenosine/deoxycytidine kinase: Lacal_0480.
- dCMP <=> dCDP. ATP + dCMP <=> ADP + dCDP (R01665, EC 2.7.4.25). Catalysed by CMP/dCMP kinase: Lacal_2667.
- Deoxycytidine => Deoxyuridine. Deoxycytidine + H2O <=> Deoxyuridine + Ammonia (R02485, EC 3.5.4.5). Catalysed by cytidine deaminase: Lacal_1685.
- dTMP => Thymidine. dTMP + H2O <=> Thymidine + Orthophosphate (R01569, EC 3.1.3.5). Catalysed by 5'-nucleotidase: Lacal_2144, Lacal_2969; 5'/3'-nucleotidase: Lacal_0563.
- Thymidine => dTMP. ATP + Thymidine <=> ADP + dTMP (R01567, EC 2.7.1.21). Catalysed by thymidine kinase: Lacal_0925.
- Adenosine <=> Adenine. Adenosine + Orthophosphate <=> Adenine + alpha-D-Ribose 1-phosphate (R01561, EC 2.4.2.1). Catalysed by purine-nucleoside phosphorylase: Lacal_0632.
- Xanthosine 5'-phosphate => Xanthosine. Xanthosine 5'-phosphate + H2O <=> Xanthosine + Orthophosphate (R02719, EC 3.1.3.5). Catalysed by 5'-nucleotidase: Lacal_2144, Lacal_2969; 5'/3'-nucleotidase: Lacal_0563.
- Xanthosine <=> Xanthine. Xanthosine + Orthophosphate <=> Xanthine + alpha-D-Ribose 1-phosphate (R02297, EC 2.4.2.1). Catalysed by purine-nucleoside phosphorylase: Lacal_0632.
- XTP => Xanthosine 5'-phosphate. XTP + H2O <=> Xanthosine 5'-phosphate + Diphosphate (R02720, EC 3.6.1.66). Catalysed by XTP/dITP diphosphohydrolase: Lacal_2045.
- dIDP <=> dITP. ATP + dIDP <=> ADP + dITP (R03530, EC 2.7.4.6). Catalysed by nucleoside-diphosphate kinase: Lacal_1858.
- dITP => 2'-Deoxyinosine 5'-phosphate. dITP + H2O <=> 2'-Deoxyinosine 5'-phosphate + Diphosphate (R03531, EC 3.6.1.66). Catalysed by XTP/dITP diphosphohydrolase: Lacal_2045.
- 2'-Deoxyinosine 5'-phosphate => Deoxyinosine. 2'-Deoxyinosine 5'-phosphate + H2O <=> Deoxyinosine + Orthophosphate (R12958, EC 3.1.3.5). Catalysed by 5'-nucleotidase: Lacal_2144, Lacal_2969; 5'/3'-nucleotidase: Lacal_0563.
- Deoxyinosine <=> Hypoxanthine. Deoxyinosine + Orthophosphate <=> Hypoxanthine + 2-Deoxy-D-ribose 1-phosphate (R02748, EC 2.4.2.1). Catalysed by purine-nucleoside phosphorylase: Lacal_0632.
- IDP <=> ITP. ATP + IDP <=> ADP + ITP (R00722, EC 2.7.4.6). Catalysed by nucleoside-diphosphate kinase: Lacal_1858.
- dAMP <=> dADP. ATP + dAMP <=> ADP + dADP (R01547, EC 2.7.4.3). Catalysed by adenylate kinase: Lacal_1511.
- dAMP => Deoxyadenosine. dAMP + H2O <=> Deoxyadenosine + Orthophosphate (R02088, EC 3.1.3.5). Catalysed by 5'-nucleotidase: Lacal_2144, Lacal_2969; 5'/3'-nucleotidase: Lacal_0563.
- Deoxyadenosine => dAMP. ATP + Deoxyadenosine <=> ADP + dAMP (R02089, EC 2.7.1.76). Catalysed by deoxyadenosine/deoxycytidine kinase: Lacal_0480.
- Deoxyadenosine <=> Adenine. Deoxyadenosine + Orthophosphate <=> Adenine + 2-Deoxy-D-ribose 1-phosphate (R02557, EC 2.4.2.1). Catalysed by purine-nucleoside phosphorylase: Lacal_0632.

The pathway described above: Nucleotide metabolism - Lacinutrix sp. 5H-3-7-4
KEGG pathway lan01232
Class: Pathway map

## Modules complete in this genome
- Adenine ribonucleotide biosynthesis, IMP => ADP,ATP (M00049)
- Guanine ribonucleotide biosynthesis, IMP => GDP,GTP (M00050)
- Pyrimidine ribonucleotide biosynthesis, UMP => UDP/UTP,CDP/CTP (M00052)
- Deoxyribonucleotide biosynthesis, ADP/GDP/CDP/UDP => dATP/dGTP/dCTP/dUTP (M00053)
